bin_151 (hariszaf/microbetag): Pyrimidine metabolism
Organism: an organism or community that the file does not name
18 reactions and 6 genes.
The model file names no subsystems; reactions are grouped by the subsystem or pathway that their identifiers have in BiGG, VMH, KEGG or MetaCyc, so a group may be only a fragment of its pathway.

reaction | equation | compartment | EC | gene rule | PMID
DATP:uridine 5'-phosphotransferase | DATP + Uridine → DADP + H+ + UMP | cytosol | 2.7.1.48 | bin_151_peg_851 | -
DCTP deaminase | CTP + H2O + H+ → Ammonium + UTP | cytosol | 3.5.4.13 | bin_151_peg_1672 | -
UTP:cytidine 5'-phosphotransferase | Cytidine + UTP → CMP + H+ + UDP | cytosol | 2.7.1.48 | bin_151_peg_851 | -
UTP:uridine 5'-phosphotransferase | Uridine + UTP → H+ + UDP + UMP | cytosol | 2.7.1.48 | bin_151_peg_851 | -
DCTP:uridine 5'-phosphotransferase | DCTP + Uridine → DCDP + H+ + UMP | cytosol | 2.7.1.48 | bin_151_peg_851 | -
DGTP:uridine 5'-phosphotransferase | DGTP + Uridine → DGDP + H+ + UMP | cytosol | 2.7.1.48 | bin_151_peg_851 | -
DTTP:uridine 5'-phosphotransferase | DTTP + Uridine → DTDP + H+ + UMP | cytosol | 2.7.1.48 | bin_151_peg_851 | -
DUTP:uridine 5'-phosphotransferase | DUTP + Uridine → DUDP + H+ + UMP | cytosol | 2.7.1.48 | bin_151_peg_851 | -
DUTP:cytidine 5'-phosphotransferase | Cytidine + DUTP ⇌ CMP + DUDP + H+ | cytosol | 2.7.1.48 | bin_151_peg_851 | -
Pyrimidine-nucleoside phosphorylase (cytosine) | Cytosine + Alpha-D-Ribose 1-phosphate ⇌ Cytidine + Phosphate | cytosol | 2.4.2.2 | bin_151_peg_2253 | -
DATP:cytidine 5'-phosphotransferase | Cytidine + DATP → CMP + DADP + H+ | cytosol | 2.7.1.48 | bin_151_peg_851 | -
DCTP:cytidine 5'-phosphotransferase | Cytidine + DCTP → CMP + DCDP + H+ | cytosol | 2.7.1.48 | bin_151_peg_851 | -
DGTP:cytidine 5'-phosphotransferase | Cytidine + DGTP → CMP + DGDP + H+ | cytosol | 2.7.1.48 | bin_151_peg_851 | -
DTTP:cytidine 5'-phosphotransferase | Cytidine + DTTP → CMP + DTDP + H+ | cytosol | 2.7.1.48 | bin_151_peg_851 | -
ITP:cytidine 5'-phosphotransferase | Cytidine + ITP → CMP + H+ + IDP | cytosol | 2.7.1.48 | bin_151_peg_2031 or bin_151_peg_851 | -
Pyruvate kinase(5) | H+ + IDP + Phosphoenolpyruvate → ITP + Pyruvate | cytosol | 2.7.1.40 | bin_151_peg_1614 | -
Uridine kinase (ITP:Uridine) | ITP + Uridine → H+ + IDP + UMP | cytosol | 2.7.1.48 | bin_151_peg_2031 or bin_151_peg_851 | -
Thymidylate synthase (FAD dependent) | DUMP + H+ + 5,10-Methylenetetrahydrofolate + Nicotinamide adenine dinucleotide phosphate - reduced → DTMP + Nicotinamide adenine dinucleotide phosphate + 5,6,7,8-Tetrahydrofolate | cytosol | 2.1.1.148 | bin_151_peg_1343 | -